Organism: Ehrlichia canis str. Jake
Category: Metabolite Pathway / Metabolic
Propagated by homology from SMP0653518

Description
The metabolism of 1-Acyl-sn-glycero-3-phosphoethanolamine compounds represents a tightly coordinated sequence of biosynthetic and degradative processes that connect lipid metabolism with central carbon pathways such as glycolysis. The pathway typically begins with the formation of glycerol 3-phosphate, generated through the NADPH-dependent reduction of dihydroxyacetone phosphate (DHAP) by glycerol-3-phosphate dehydrogenase, linking the lipid pathway to glycolytic intermediates. This glycerol 3-phosphate then serves as a foundational scaffold for phospholipid biosynthesis. In the first acylation step, glycerol-3-phosphate acyltransferase transfers an acyl group from a corresponding acyl-CoA (such as lauroyl-, myristoyl-, or palmitoyl-CoA) to the sn-1 position, producing a lysophosphatidic acid (LysoPA) species. A second acyl chain, typically unsaturated, is added at the sn-2 position by 1-acylglycerol-3-phosphate O-acyltransferase, forming a fully acylated phosphatidic acid (PA). This PA is then activated by CDP-diglyceride synthetase using cytidine triphosphate (CTP) to yield CDP-diacylglycerol (CDP-DG), a key intermediate in the biosynthesis of phospholipids. Through the action of phosphatidylserine synthase, L-serine is incorporated to form phosphatidylserine (PS), which is subsequently decarboxylated by phosphatidylserine decarboxylase to produce phosphatidylethanolamine (PE). This PE can then undergo N-acylation of its ethanolamine headgroup, catalyzed by phospholipase A1, which transfers an additional acyl group (often saturated) from an acyl-CoA to form 1-Acyl-sn-glycero-3-phosphoethanolamine (N-acyl-PE). At this point, the N-acyl-PE molecule may function as a membrane-associated signaling or structural lipid. However, it can also be routed back into central metabolism. Glycerophosphoryl diester phosphodiesterase hydrolyzes the compound to yield 1-acyl-sn-glycerol 3-phosphate, ethanolamine, and a proton. The liberated ethanolamine is further catabolized by ethanolamine ammonia-lyase, which converts it into acetaldehyde and ammonia. Acetaldehyde is then oxidized by acetaldehyde dehydrogenase in the presence of NAD⁺ and Coenzyme A to form acetyl-CoA, a core metabolic intermediate that feeds directly into the TCA cycle or glycolysis via the acetyl-CoA.

Pathway: 2-Acyl-sn-glycero-3-phosphoethanolamine (N-C16:0) metabolism (SMP0708327)